One subsystem of Gut microbiome atlas model msp_1193, a genome-scale metabolic model of Dialister pneumosintes (metagenomic species pangenome msp_1193): 8 reactions.
The model file names no subsystems; reactions are grouped by the subsystem or pathway that their identifiers have in BiGG, VMH, KEGG or MetaCyc, so a group may be only a fragment of its pathway.

1. ATP:4-amino-5-hydroxymethyl-2-methylpyrimidine 5-phosphotransferase, EC 2.7.1.49
   ATP + Toxopyrimidine -> ADP + 4-Amino-5-phosphomethyl-2-methylpyrimidine  (cytosol)

2. ATP:4-amino-2-methyl-5-phosphomethylpyrimidine phosphotransferase, EC 2.7.4.7
   ATP + 4-Amino-5-phosphomethyl-2-methylpyrimidine <-> ADP + 4-Amino-2-methyl-5-diphosphomethylpyrimidine  (cytosol)

3. 2-Methyl-4-amino-5-hydroxymethylpyrimidine-diphosphate:4-methyl-5-, EC 2.5.1.3
   H+ + 4-Methyl-5--2-phosphoethyl-thiazole + 4-Amino-2-methyl-5-diphosphomethylpyrimidine <-> PPi + Thiamine phosphate  (cytosol)

4. ATP:thiamin-phosphate phosphotransferase, EC 2.7.4.16
   ATP + Thiamine phosphate <-> ADP + TPP  (cytosol)

5. Thiamin diphosphate phosphohydrolase, EC 3.6.1.15
   H2O + TPP -> Phosphate + H+ + Thiamine phosphate  (cytosol)

6. thiamin phosphatase, extracellular, EC 3.1.3.-, 3.1.3.2
   H2O + Thiamine phosphate -> Phosphate + H+ + Thiamin  (cytosol)

7. ATP:4-methyl-5-(2-hydroxyethyl)-thiazole 2-phosphotransferase, EC 2.7.1.50
   ATP + 4-Methyl-5--2-hydroxyethyl-thiazole -> ADP + 4-Methyl-5--2-phosphoethyl-thiazole  (cytosol)

8. 1-Deoxy-D-xylulose-5-phosphate pyruvate-lyase (carboxylating), EC 2.2.1.7
   Pyruvate + H+ + Glyceraldehyde3-phosphate -> CO2 + 1-deoxy-D-xylulose5-phosphate  (cytosol)

Subsystem: Thiamine metabolism